One subsystem of AGORA2 Weissella koreensis KACC 15510, a genome-scale metabolic model of Weissella koreensis KACC 15510, version 2.01: 4 reactions and 4 genes.

- Adenine + 5-Phospho-alpha-D-ribose 1-diphosphate -> AMP + Diphosphate in the cytosol. Adenine Phosphoribosyltransferase (EC 2.4.2.7, 2.4.2.8), encoded by WKK_RS06080.
- Guanine + 5-Phospho-alpha-D-ribose 1-diphosphate -> GMP + Diphosphate in the cytosol. Guanine Phosphoribosyltransferase (EC 2.4.2.22, 2.4.2.7, 2.4.2.8), encoded by hpt or hpt.
- Hypoxanthine + 5-Phospho-alpha-D-ribose 1-diphosphate -> IMP + Diphosphate in the cytosol. Hypoxanthine Phosphoribosyltransferase (Hypoxanthine) (EC 2.4.2.8), encoded by hpt or hpt.
- 5-Phospho-alpha-D-ribose 1-diphosphate + uracil -> Diphosphate + UMP in the cytosol. uracil phosphoribosyltransferase (EC 2.4.2.9), encoded by (pyrR or upp) and pyrR.

Subsystem: Nucleotide salvage pathway